Vitamin B6 metabolism in an organism or community that the file does not name
Subsystem of Model Exported from COBRA Toolbox (emilpaulitz/PCM), a genome-scale metabolic model of an organism or community that the file does not name. It holds 9 reactions and 3 genes.

1. pyridoxamine-5'-phosphate:oxygen oxidoreductase (deaminating) (R00277), EC 1.4.3.5
   H2O, water + O2, oxygen + H+, proton + Pyridoxamine phosphate => Ammonia + Hydrogen peroxide + Pyridoxal phosphate  (chloroplast)
   Genes: At5g49970
   Rhea 15817, 15818; KEGG R00277; MetaNetX MNXR103355
   Note: Imported from aragem model, gpr from Uniprot

2. pyridoxal-5'-phosphate phosphohydrolase (R00173), EC 3.1.3.74
   H2O, water + Pyridoxal phosphate <=> Orthophosphate + 2 H+, proton + Pyridoxal  (chloroplast)
   Genes: At2g33255
   Rhea 20533, 20534; KEGG R00173; MetaNetX MNXR103368

3. pyridoxine:NADP+ 4-oxidoreductase (R01708), EC 1.1.1.65
   NADP+ + Pyridoxine <=> NADPH + H+, proton + Pyridoxal  (chloroplast)
   Genes: At5g53580
   Rhea 16129, 16130; KEGG R01708; MetaNetX MNXR103366
   Note: Imported from aragem model, gpr from Uniprot

4. ATP:pyridoxal 5'-phosphotransferase (R00174), EC 2.7.1.35
   Adenosine 5-triphosphate + H+, proton + Pyridoxal => Adenosine 5-diphosphate + Pyridoxal phosphate  (chloroplast)
   Rhea 10224, 10225; KEGG R00174; MetaNetX MNXR103361
   Note: Imported from aragem model, gpr from Uniprot

5. ATP:pyridoxine 5'-phosphotransferase (R01909), EC 2.7.1.35
   Adenosine 5-triphosphate + H+, proton + Pyridoxine => Adenosine 5-diphosphate + Pyridoxine phosphate  (chloroplast)
   Rhea 25108, 25109; KEGG R01909; MetaNetX MNXR103362
   Note: Imported from aragem model, gpr from Uniprot

6. pyridoxine 5'-phosphate:oxygen oxidoreductase (R00278), EC 1.4.3.5
   O2, oxygen + Pyridoxine phosphate => Hydrogen peroxide + Pyridoxal phosphate  (chloroplast)
   Genes: At5g49970
   Rhea 15149, 15150; KEGG R00278; MetaNetX MNXR102438
   Note: Imported from aragem model, gpr from Uniprot

7. pyridoxine-5'-phosphate phosphohydrolase (R01911), EC 3.1.3.74
   H2O, water + Pyridoxine phosphate => Orthophosphate + 2 H+, proton + Pyridoxine  (chloroplast)
   Rhea 25112, 25113; KEGG R01911; MetaNetX MNXR102440
   Note: Imported from aragem model, gpr from Uniprot

8. ATP:pyridoxal 5'-phosphotransferase (R02493), EC 2.7.1.35
   Adenosine 5-triphosphate + H+, proton + Pyridoxamine => Adenosine 5-diphosphate + Pyridoxamine phosphate  (chloroplast)
   Rhea 25104, 25105; KEGG R02493; MetaNetX MNXR103357
   Note: Imported from aragem model, gpr from Uniprot

9. pyridoxamine:oxygen oxidoreductase (deaminating) (R01710), EC 1.4.3.5
   H2O, water + O2, oxygen + H+, proton + Pyridoxamine <=> Ammonia + Hydrogen peroxide + Pyridoxal  (chloroplast)
   Genes: At5g49970
   Rhea 30775, 30776; KEGG R01710; MetaNetX MNXR103367

Genes: At5g49970, At5g53580, At2g33255